One subsystem of 342617.7 (emmamglass/PATHGENN), a genome-scale metabolic model of Streptococcus agalactiae CJB111: 45 reactions.
The model file names no subsystems; reactions are grouped by the subsystem or pathway that their identifiers have in BiGG, VMH, KEGG or MetaCyc, so a group may be only a fragment of its pathway.

reaction | equation | compartment | EC | gene rule | PMID
ATP phosphohydrolase (polar-amino-acid-importing) | H2O [extracellular] + L-Tyrosine [extracellular] + ATP [cytosol] -> ADP [cytosol] + Phosphate [cytosol] + H+ [cytosol] + L-Tyrosine [cytosol] | several | 3.6.3.21 | - | -
deoxycytidine transport via diffusion (extracellular to periplasm) | Deoxycytidine [extracellular] <-> Deoxycytidine [cytosol] | several | - | - | -
Cotransport of L-leucine and H+ | 2 H+ [extracellular] + 2 L-Leucine [extracellular] <-> 2 H+ [cytosol] + 2 L-Leucine [cytosol] | several | - | - | -
Monosaccharide-Transporting Atpase | Thyminose [extracellular] + H2O [extracellular] + ATP [cytosol] -> ADP [cytosol] + Phosphate [cytosol] + H+ [cytosol] + Thyminose [cytosol] | several | 3.6.3.17 | - | -
Trans-Rxnavi-26433.Ce.Brachyexp.2-Deoxyribose_2-Deoxyribose | Thyminose [extracellular] <-> Thyminose [cytosol] | several | - | - | -
Sulfite Reductase (methylmenaquinone) | Sulfite [extracellular] + 3 methymenaquinol 7 [extracellular] <-> 3 methylmenaquinone 7 [cytosol] + 3 H2O [cytosol] + H2S [cytosol] | several | - | - | -
Nitrite Reductase | H+ [extracellular] + Nitrite [extracellular] + 3 methymenaquinol 7 [extracellular] <-> 2 H2O [cytosol] + NH3 [cytosol] + 3 methylmenaquinone 7 [cytosol] | several | 1.7.2.2 | - | -
Trans-Rxnavi-26458.Ce.Brachyexp.Deoxyadenosine_Deoxyadenosine | Deoxyadenosine [extracellular] <-> Deoxyadenosine [cytosol] | several | - | - | -
Nonpolar-Amino-Acid-Transporting Atpase | L-Valine [extracellular] + H2O [extracellular] + ATP [cytosol] -> ADP [cytosol] + Phosphate [cytosol] + H+ [cytosol] + L-Valine [cytosol] | several | 3.6.3.22 | - | -
Riboflavin reversible mitochondrial transport | Riboflavin [extracellular] <-> Riboflavin [cytosol] | several | - | - | -
Rxnbwi-115367.Ce | Co2+ [extracellular] + H2O [extracellular] + ATP [cytosol] <-> ADP [cytosol] + Phosphate [cytosol] + H+ [cytosol] + Co2+ [cytosol] | several | - | - | -
Nitrite reductase (Ubiquinol-8) | Nitrite [extracellular] + 3 Ubiquinol-8 [extracellular] + H+ [extracellular] -> 2 H2O [cytosol] + NH3 [cytosol] + 3 Ubiquinone-8 [cytosol] | several | - | - | -
Cotransport of L-phenylalanine and H+ | 2 L-Phenylalanine [extracellular] + 2 H+ [extracellular] <-> 2 L-Phenylalanine [cytosol] + 2 H+ [cytosol] | several | - | - | -
Trithionate Reductase | Trithionate [extracellular] + Ubiquinol-8 [extracellular] <-> Sulfite [cytosol] + H2S2O3 [cytosol] + Ubiquinone-8 [cytosol] | several | - | - | -
sulfate transport exchange via proton symport | H+ [extracellular] + Sulfite [extracellular] <-> H+ [cytosol] + Sulfite [cytosol] | several | - | - | -
D-Glucose 1-phosphate transport via proton symport | Glucose-1-phosphate [extracellular] + H+ [extracellular] <-> H+ [cytosol] + Glucose-1-phosphate [cytosol] | several | - | - | -
Glucose-1-phosphate transport via phosphate antiport | Glucose-1-phosphate [extracellular] + 2 Phosphate [extracellular] <-> 2 Phosphate [cytosol] + Glucose-1-phosphate [cytosol] | several | - | - | -
- | L-Glutamate [extracellular] + L-Proline [extracellular] <-> L-Glutamate [cytosol] + L-Proline [cytosol] | several | - | - | -
aspartate-glutamate peroxisomal shuttle | L-Glutamate [extracellular] + L-Aspartate [extracellular] <-> L-Glutamate [cytosol] + L-Aspartate [cytosol] | several | - | - | -
TRANS-RXN-227.cm | Citrulline [extracellular] <-> Citrulline [cytosol] | several | - | - | -
Light_rxn_1 | 2 NADPH [cytosol] + O2 [cytosol] + 14 H+ [cytosol] -> 2 H2O [extracellular] + 2 NADP [cytosol] + 12 H+ [extracellular] | several | - | - | -
- | 5-Hydroxyisourate [extracellular] <-> 5-Hydroxyisourate [cytosol] | several | - | - | -
Nonpolar-Amino-Acid-Transporting Atpase | L-Tryptophan [extracellular] + H2O [extracellular] + ATP [cytosol] -> ADP [cytosol] + Phosphate [cytosol] + L-Tryptophan [cytosol] + H+ [cytosol] | several | 3.6.3.22 | - | -
Biotin ABC transporter | BIOT [extracellular] + H2O [extracellular] + ATP [cytosol] -> ADP [cytosol] + Phosphate [cytosol] + H+ [cytosol] + BIOT [cytosol] | several | - | - | -
Cotransport of L-methionine and H+ | 2 L-Methionine [extracellular] + 2 H+ [extracellular] <-> 2 L-Methionine [cytosol] + 2 H+ [cytosol] | several | - | - | -
Cotransport of L-histidine and H+ | 2 L-Histidine [extracellular] + 2 H+ [extracellular] <-> 2 H+ [cytosol] + 2 L-Histidine [cytosol] | several | - | - | -
Folate Transport (Plasma Membrane) | Folate [extracellular] <-> Folate [cytosol] | several | - | - | -
sulfate transport via sodium symport | Sulfate [extracellular] + 2 Na+ [extracellular] <-> Sulfate [cytosol] + 2 Na+ [cytosol] | several | - | - | -
sulfate transport in via proton symport | Sulfate [extracellular] + H+ [extracellular] <-> Sulfate [cytosol] + H+ [cytosol] | several | 2.A.53.-.- | - | -
calcium (Ca+2) transport via diffusion (extracellular to periplasm) | Ca2+ [extracellular] <-> Ca2+ [cytosol] | several | - | - | -
Chloride/Proton Antiport | 2 Cl- [extracellular] + H+ [extracellular] <-> H+ [cytosol] + 2 Cl- [cytosol] | several | - | - | -
Thiamine Transport Via Abc System | Thiamin [extracellular] + H2O [extracellular] + ATP [cytosol] -> ADP [cytosol] + Phosphate [cytosol] + H+ [cytosol] + Thiamin [cytosol] | several | 7.6.2.p | - | -
Mg2+-Importing Atpase | H2O [extracellular] + ATP [cytosol] + Mg [extracellular] -> ADP [cytosol] + Phosphate [cytosol] + H+ [cytosol] + Mg [cytosol] | several | 3.6.3.2, 7.2.2.m | - | -
Nicotinamide Transport | Nicotinamide [extracellular] <-> Nicotinamide [cytosol] | several | - | - | -
TRANS-RXN0-205.cp | Pyridoxol [extracellular] <-> Pyridoxol [cytosol] | several | - | - | -
Abc-Type Manganese Permease Complex | Mn2+ [extracellular] + H2O [extracellular] + ATP [cytosol] <-> Mn2+ [cytosol] + ADP [cytosol] + Phosphate [cytosol] + H+ [cytosol] | several | 3.6.3.35, 3.A.1.15.-, 7.2.2.c | - | -
Cotransport of L-cysteine and H+ | 2 H+ [extracellular] + 2 L-Cysteine [extracellular] <-> 2 H+ [cytosol] + 2 L-Cysteine [cytosol] | several | - | - | -
L-lysine transport via diffusion (extracellular to periplasm) | L-Lysine [extracellular] <-> L-Lysine [cytosol] | several | - | - | -
Cotransport of L-serine and H+ | 2 L-Serine [extracellular] + 2 H+ [extracellular] <-> 2 L-Serine [cytosol] + 2 H+ [cytosol] | several | - | - | -
L-Isoleucine Transport In Via Sodium Symport | L-Isoleucine [extracellular] + Na+ [extracellular] <-> L-Isoleucine [cytosol] + Na+ [cytosol] | several | - | - | -
Trans-Rxnbwi-115637.Ce.Maizeexp.Thr_Thr | H+ [extracellular] + L-Threonine [extracellular] <-> H+ [cytosol] + L-Threonine [cytosol] | several | - | - | -
Cotransport of L-glycine and H+ | 2 Glycine [extracellular] + 2 H+ [extracellular] <-> 2 Glycine [cytosol] + 2 H+ [cytosol] | several | - | - | -
sodium independent glutamine/arginine exchange | L-Arginine [extracellular] + L-Glutamine [extracellular] <-> L-Arginine [cytosol] + L-Glutamine [cytosol] | several | - | - | -
Cotransport of L-alanine and H+ | 2 L-Alanine [extracellular] + 2 H+ [extracellular] <-> 2 L-Alanine [cytosol] + 2 H+ [cytosol] | several | - | - | -
Trans-Rxnbwi-115362.Ce.Maizeexp.Asn_Asn | L-Asparagine [extracellular] <-> L-Asparagine [cytosol] | several | - | - | -

Subsystem: Transport